Amino Acid Metabolism in an organism or community that the file does not name
Subsystem of MegaModel for ASV00001;seqs=10697401;samples=1978 from 2 members (ModelSEED/MicrobiomeNotebooks), a genome-scale metabolic model of an organism or community that the file does not name. It holds 3 reactions and 6 genes.
The model file names no subsystems; reactions are grouped by the subsystem or pathway that their identifiers have in BiGG, VMH, KEGG or MetaCyc, so a group may be only a fragment of its pathway.

reaction | equation | compartment | EC | gene rule | PMID
ACLS_b: 2-Acetolactate pyruvate-lyase (carboxylating) | (S)-2-Acetolactate + Thiamine diphosphate <-> Hydroxy ethyl Thiamin diphosphate + Pyruvate | cytosol | 2.2.1.6 | (ADH70_RS06930 or ADH70_RS11690) and (ADH70_RS02510 or ADH70_RS11685) | -
PLPS: Pyridoxine biosynthesis glutamine amidotransferase | Glyceraldehyde 3-phosphate + L-glutamine + D-ribulose 5-phosphate(2-) -> Pyridoxal 5-phosphate + L-glutamate + 3 H2O + H+ + phosphate | cytosol | 2.4.2.- | ADH70_RS21380 | -
ORNTAC: ornithine transacetylase | N(2)-acetyl-L-ornithine + L-glutamate <-> N-acetyl-L-glutamate(2-) + Ornithine | cytosol | 2.3.1.35 | ADH70_RS11965 | -

Genes: ADH70_RS06930, ADH70_RS11690, ADH70_RS02510, ADH70_RS11685, ADH70_RS11965, ADH70_RS21380